output_orthofinder_from_IAI1 (PaulineGHG/aucomana): superpathway of adenosylcobalamin salvage from cobinamide II
Organism: an organism or community that the file does not name
4 reactions and 4 genes.

1. bifunctional cobinamide kinase and cobinamide phosphate guanylyltransferase
   H+ + adenosyl-cobinamide phosphate + GTP → adenosylcobinamide-GDP + diphosphate  (cytosol)
   Genes: EcHS_A2116

2. cobalamin 5'-phosphate synthase
   adenosylcobinamide-GDP + α-ribazole 5'-phosphate → adenosylcobalamin 5'-phosphate + GMP + H+  (cytosol)
   Genes: EcHS_A2115

3. putative phosphatase with phosphoglycerate mutase domain
   adenosylcobalamin 5'-phosphate + H2O → adenosylcobalamin + phosphate  (cytosol)
   Genes: EcHS_A0690

4. nicotinate-nucleotide dimethylbenzimidazole-P phophoribosyl transferase
   β-nicotinate D-ribonucleotide + 5,6-dimethylbenzimidazole → α-ribazole 5'-phosphate + nicotinate + H+  (cytosol)
   Genes: EcHS_A2114